Metabolic pathways - Artibeus jamaicensis (Jamaican fruit-eating bat) (part 4 of 14)
KEGG pathway ajm01100
Organism: Artibeus jamaicensis (Jamaican fruit-eating bat) (Eukaryotes > Animals > Mammals > Chiroptera)
The steps and any description are KEGG's general ones. This genome's genes are matched to them by orthology.

## C19-Steroid hormone biosynthesis, pregnenolone => testosterone => dihydrotestosterone (module M00976, complete in this genome)
4) Androstenedione <=> Testosterone. Testosterone + NAD+ <=> Androstenedione + NADH + H+ (R01836, EC 1.1.1.239, 1.1.1.51). Catalysed by aldo-keto reductase family 1 member C3: 119057712; 17beta-estradiol 17-dehydrogenase / 3alpha(17beta)-hydroxysteroid dehydrogenase (NAD+): HSD17B2 (119047101); 17beta-estradiol 17-dehydrogenase / 3alpha(17beta)-hydroxysteroid dehydrogenase (NAD+) / 3-oxoacyl-[acyl-carrier protein] reductase alpha subunit: HSD17B8 (119041212). Alternatively: Testosterone + NADP+ <=> Androstenedione + NADPH + H+ (R01838, EC 1.1.1.51, 1.1.1.64). Catalysed by aldo-keto reductase family 1 member C3: 119057712; testosterone 17beta-dehydrogenase (NADP+): HSD17B3 (119047823).
5) Testosterone <=> Dihydrotestosterone. Dihydrotestosterone + NADP+ <=> Testosterone + NADPH + H+ (R02497, EC 1.3.1.22). Catalysed by 3-oxo-5-alpha-steroid 4-dehydrogenase 1: SRD5A1 (119043614); 3-oxo-5-alpha-steroid 4-dehydrogenase 2: SRD5A2 (119050365); 3-oxo-5-alpha-steroid 4-dehydrogenase 3 / polyprenol reductase: SRD5A3 (119044892).

## C21-Steroid hormone biosynthesis, progesterone => cortisol/cortisone (module M00109, complete in this genome)
1) Progesterone <=> 17alpha-Hydroxyprogesterone. Progesterone + [Reduced NADPH---hemoprotein reductase] + Oxygen <=> 17alpha-Hydroxyprogesterone + [Oxidized NADPH---hemoprotein reductase] + H2O (R02211, EC 1.14.14.19). Catalysed by steroid 17alpha-monooxygenase / 17alpha-hydroxyprogesterone deacetylase: 119059642.
2) 17alpha-Hydroxyprogesterone <=> 11-Deoxycortisol. 17alpha-Hydroxyprogesterone + [Reduced NADPH---hemoprotein reductase] + Oxygen <=> 11-Deoxycortisol + [Oxidized NADPH---hemoprotein reductase] + H2O (R03326, EC 1.14.14.16). Catalysed by steroid 21-monooxygenase: 119053733.
3) 11-Deoxycortisol <=> Cortisol. 11-Deoxycortisol + 2 Reduced ferredoxin + Oxygen + 2 H+ <=> Cortisol + 2 Oxidized ferredoxin + H2O (R02843, EC 1.14.15.4). Catalysed by steroid 11beta-monooxygenase: 119064760.
4) Cortisol <=> Cortisone. Cortisol + NAD+ <=> Cortisone + NADH + H+ (R02834, EC 1.1.1.-). Catalysed by corticosteroid 11-beta-dehydrogenase isozyme 2: HSD11B2 (119061951). Alternatively: Cortisol + NADP+ <=> Cortisone + NADPH + H+ (R02836, EC 1.1.1.146). Catalysed by corticosteroid 11-beta-dehydrogenase isozyme 1: HSD11B1 (119043084), HSD11B1L (119063755).

## Urea cycle (module M00029, complete in this genome)
1) Ammonia <=> Carbamoyl phosphate. 2 ATP + Ammonia + CO2 + H2O <=> 2 ADP + Orthophosphate + Carbamoyl phosphate (R00149, EC 6.3.4.16). Catalysed by carbamoyl-phosphate synthase (ammonia): CPS1 (119044341).
2) Carbamoyl phosphate + L-Ornithine <=> L-Citrulline. Carbamoyl phosphate + L-Ornithine <=> Orthophosphate + L-Citrulline (R01398, EC 2.1.3.3). Catalysed by ornithine carbamoyltransferase: OTC (119063679).
3) L-Citrulline + L-Aspartate <=> N-(L-Arginino)succinate. ATP + L-Citrulline + L-Aspartate <=> AMP + Diphosphate + N-(L-Arginino)succinate (R01954, EC 6.3.4.5). Catalysed by argininosuccinate synthase: ASS1 (119048737), 119055091.
4) N-(L-Arginino)succinate <=> L-Arginine + Fumarate. N-(L-Arginino)succinate <=> Fumarate + L-Arginine (R01086, EC 4.3.2.1). Catalysed by argininosuccinate lyase: ASL (119042033).
5) L-Arginine <=> L-Ornithine + Urea. L-Arginine + H2O <=> L-Ornithine + Urea (R00551, EC 3.5.3.1). Catalysed by arginase: ARG2 (119034790), ARG1 (119051243).

## Guanine ribonucleotide biosynthesis, IMP => GDP,GTP (module M00050, complete in this genome)
1) IMP <=> Xanthosine 5'-phosphate. IMP + NAD+ + H2O <=> Xanthosine 5'-phosphate + NADH + H+ (R01130, EC 1.1.1.205). Catalysed by IMP dehydrogenase: IMPDH2 (119036708), IMPDH1 (119065636).
2) Xanthosine 5'-phosphate <=> GMP. ATP + Xanthosine 5'-phosphate + Ammonia <=> AMP + Diphosphate + GMP (R01230, EC 6.3.5.2). Catalysed by GMP synthase (glutamine-hydrolysing): GMPS (119041217). Alternatively: ATP + Xanthosine 5'-phosphate + L-Glutamine + H2O <=> AMP + Diphosphate + GMP + L-Glutamate (R01231, EC 6.3.5.2). Catalysed by GMP synthase (glutamine-hydrolysing): GMPS.
3) GMP <=> GDP. ATP + GMP <=> ADP + GDP (R00332, EC 2.7.4.8). Catalysed by guanylate kinase: GUK1 (119045699).
4) GDP <=> GTP. ATP + GDP <=> ADP + GTP (R00330, EC 2.7.4.6). Catalysed by nucleoside-diphosphate kinase: 119034522, 119034523, NME6, NME1, 119037437, NME3, NME4, 119063952, NME7; adenylate/nucleoside-diphosphate kinase: AK9.

## Pyrimidine ribonucleotide biosynthesis, UMP => UDP/UTP,CDP/CTP (module M00052, complete in this genome)
1) UMP <=> UDP. ATP + UMP <=> ADP + UDP (R00158, EC 2.7.4.14). Catalysed by UMP-CMP kinase: CMPK1 (119039829); UMP-CMP kinase 2, mitochondrial: CMPK2 (119053966).
2) UDP <=> UTP. ATP + UDP <=> ADP + UTP (R00156, EC 2.7.4.6). Catalysed by nucleoside-diphosphate kinase: 119034522, 119034523, NME6, NME1, 119037437, NME3, NME4, 119063952, NME7; adenylate/nucleoside-diphosphate kinase: AK9.
3) UTP <=> CTP. ATP + UTP + Ammonia <=> ADP + Orthophosphate + CTP (R00571, EC 6.3.4.2). Catalysed by CTP synthase: 119051822, CTPS1 (119052394), CTPS2 (119058325). Alternatively: ATP + UTP + L-Glutamine + H2O <=> ADP + Orthophosphate + CTP + L-Glutamate (R00573, EC 6.3.4.2). Catalysed by CTP synthase: 119051822, CTPS1, CTPS2.
4) CTP <=> CDP. ATP + CDP <=> ADP + CTP (R00570, EC 2.7.4.6). Catalysed by nucleoside-diphosphate kinase: 119034522, 119034523, NME6, NME1, 119037437, NME3, NME4, 119063952, NME7; adenylate/nucleoside-diphosphate kinase: AK9.

## C1-unit interconversion, eukaryotes (module M00141, complete in this genome)
1) Tetrahydrofolate <=> 5,10-Methylenetetrahydrofolate. 5,10-Methylenetetrahydrofolate + Glycine + H2O <=> Tetrahydrofolate + L-Serine (R00945, EC 2.1.2.1). Catalysed by glycine hydroxymethyltransferase: SHMT2 (119035676), 119059459, SHMT1 (119062240).
2) 5,10-Methylenetetrahydrofolate <=> 5,10-Methenyltetrahydrofolate. 5,10-Methylenetetrahydrofolate + NADP+ <=> 5,10-Methenyltetrahydrofolate + NADPH (R01220, EC 1.5.1.5). Catalysed by methylenetetrahydrofolate dehydrogenase (NADP+) / methenyltetrahydrofolate cyclohydrolase / formyltetrahydrofolate synthetase: MTHFD1 (119034794). Alternatively: 5,10-Methylenetetrahydrofolate + NAD+ <=> 5,10-Methenyltetrahydrofolate + NADH (R01218, EC 1.5.1.15). Catalysed by methylenetetrahydrofolate dehydrogenase(NAD+) / 5,10-methenyltetrahydrofolate cyclohydrolase: MTHFD2 (119038407), MTHFD2L (119052831).
3) 5,10-Methenyltetrahydrofolate <=> 10-Formyltetrahydrofolate. 5,10-Methenyltetrahydrofolate + H2O <=> 10-Formyltetrahydrofolate + H+ (R01655, EC 3.5.4.9). Catalysed by methylenetetrahydrofolate dehydrogenase (NADP+) / methenyltetrahydrofolate cyclohydrolase / formyltetrahydrofolate synthetase: MTHFD1; methylenetetrahydrofolate dehydrogenase(NAD+) / 5,10-methenyltetrahydrofolate cyclohydrolase: MTHFD2, MTHFD2L.
4) 10-Formyltetrahydrofolate <=> Tetrahydrofolate. Tetrahydrofolate + Formate + ATP <=> ADP + Orthophosphate + 10-Formyltetrahydrofolate (R00943, EC 6.3.4.3). Catalysed by methylenetetrahydrofolate dehydrogenase (NADP+) / methenyltetrahydrofolate cyclohydrolase / formyltetrahydrofolate synthetase: MTHFD1; monofunctional C1-tetrahydrofolate synthase, mitochondrial: MTHFD1L (119057903).

## Catecholamine biosynthesis, tyrosine => dopamine => noradrenaline => adrenaline (module M00042, complete in this genome)
1) L-Tyrosine <=> 3,4-Dihydroxy-L-phenylalanine. L-Tyrosine + Oxygen <=> 3,4-Dihydroxy-L-phenylalanine + H2O (R00731, EC 1.14.18.1). Catalysed by tyrosinase: TYR (119043575). Alternatively: Tetrahydrobiopterin + L-Tyrosine + Oxygen <=> 3,4-Dihydroxy-L-phenylalanine + Dihydrobiopterin + H2O (R01815, EC 1.14.16.2). Catalysed by tyrosine 3-monooxygenase: TH (119057534).
2) 3,4-Dihydroxy-L-phenylalanine <=> Dopamine. 3,4-Dihydroxy-L-phenylalanine <=> Dopamine + CO2 (R02080, EC 4.1.1.28). Catalysed by aromatic-L-amino-acid/L-tryptophan decarboxylase: DDC (119057328).
3) Dopamine <=> L-Noradrenaline. Dopamine + 2 Ascorbate + Oxygen <=> L-Noradrenaline + 2 Monodehydroascorbate + H2O (R02535, EC 1.14.17.1). Catalysed by dopamine beta-monooxygenase: DBH (119036119).
4) L-Noradrenaline <=> L-Adrenaline. S-Adenosyl-L-methionine + L-Noradrenaline <=> S-Adenosyl-L-homocysteine + L-Adrenaline (R02533, EC 2.1.1.28). Catalysed by phenylethanolamine N-methyltransferase: PNMT (119045744).

## Coenzyme A biosynthesis, pantothenate => CoA (module M00120, complete in this genome)
1) Pantothenate <=> D-4'-Phosphopantothenate. ATP + Pantothenate <=> ADP + D-4'-Phosphopantothenate (R03018, EC 2.7.1.33). Catalysed by type II pantothenate kinase: PANK3 (119036204), PANK2 (119051151), PANK1 (119057706).
2) D-4'-Phosphopantothenate <=> (R)-4'-Phosphopantothenoyl-L-cysteine. ATP + D-4'-Phosphopantothenate + L-Cysteine <=> AMP + Diphosphate + (R)-4'-Phosphopantothenoyl-L-cysteine (R04230, EC 6.3.2.51). Catalysed by phosphopantothenate---cysteine ligase (ATP): PPCS (119052414).
3) (R)-4'-Phosphopantothenoyl-L-cysteine <=> Pantetheine 4'-phosphate. (R)-4'-Phosphopantothenoyl-L-cysteine <=> Pantetheine 4'-phosphate + CO2 (R03269, EC 4.1.1.36). Catalysed by phosphopantothenoylcysteine decarboxylase: PPCDC (119046568).
4) Pantetheine 4'-phosphate <=> Dephospho-CoA. ATP + Pantetheine 4'-phosphate <=> Diphosphate + Dephospho-CoA (R03035, EC 2.7.7.3). Catalysed by phosphopantetheine adenylyltransferase / dephospho-CoA kinase: COASY (119052096).
5) Dephospho-CoA <=> CoA. ATP + Dephospho-CoA <=> ADP + CoA (R00130, EC 2.7.1.24). Catalysed by phosphopantetheine adenylyltransferase / dephospho-CoA kinase: COASY.

## Sphingosine biosynthesis (module M00099, complete in this genome)
1) Palmitoyl-CoA <=> 3-Dehydrosphinganine. Palmitoyl-CoA + L-Serine <=> 3-Dehydrosphinganine + CoA + CO2 (R01281, EC 2.3.1.50). Catalysed by serine palmitoyltransferase: SPTLC3 (119037206), SPTLC1 (119040718), SPTLC2 (119049300).
2) 3-Dehydrosphinganine <=> Sphinganine. Sphinganine + NADP+ <=> 3-Dehydrosphinganine + NADPH + H+ (R02978, EC 1.1.1.102). Catalysed by 3-dehydrosphinganine reductase: KDSR (119057570).
3) Sphinganine <=> Dihydroceramide. Acyl-CoA + Sphinganine <=> CoA + Dihydroceramide (R06517, EC 2.3.1.291, 2.3.1.297, 2.3.1.298, 2.3.1.299). Catalysed by sphingoid base N-stearoyltransferase: CERS1 (119046855); sphingoid base N-palmitoyltransferase: CERS5 (119042790), CERS6 (119045847); very-long-chain ceramide synthase: CERS2 (119034748), CERS4 (119059329); very-long-chain ceramide synthase / ultra-long-chain ceramide synthase: CERS3 (119049767).
4) Dihydroceramide <=> N-Acylsphingosine. Dihydroceramide + 2 Ferrocytochrome b5 + Oxygen + 2 H+ <=> N-Acylsphingosine + 2 Ferricytochrome b5 + 2 H2O (R06519, EC 1.14.19.17). Catalysed by sphingolipid 4-desaturase/C4-monooxygenase: DEGS2 (119037996), DEGS1 (119044429).
5) N-Acylsphingosine <=> Sphingosine. N-Acylsphingosine + H2O <=> Fatty acid + Sphingosine (R01494, EC 3.5.1.23). Catalysed by alkaline ceramidase: ACER2 (119039577), ACER1 (119063716); acid ceramidase: ASAH1 (119036836); neutral ceramidase: ASAH2 (119059999).

## N-glycan precursor trimming (module M00073, complete in this genome)
1) (Glc)3 (GlcNAc)2 (Man)9 (Asn)1 <=> (Glc)2 (GlcNAc)2 (Man)9 (Asn)1. H2O + G00009 <=> beta-D-Glucose + G00171 (R05979, EC 3.2.1.106). Catalysed by mannosyl-oligosaccharide glucosidase: MOGS (119038382).
2) (Glc)2 (GlcNAc)2 (Man)9 (Asn)1 <=> (Glc)1 (GlcNAc)2 (Man)9 (Asn)1. H2O + G00171 <=> D-Glucose + G00010 (R05980, EC 3.2.1.207). Catalysed by mannosyl-oligosaccharide alpha-1,3-glucosidase: GANAB (119045502).
3) (Glc)1 (GlcNAc)2 (Man)9 (Asn)1 <=> (GlcNAc)2 (Man)9 (Asn)1. H2O + G00010 <=> D-Glucose + G00011 (R05981, EC 3.2.1.207). Catalysed by mannosyl-oligosaccharide alpha-1,3-glucosidase: GANAB.
4) (GlcNAc)2 (Man)9 (Asn)1 <=> (GlcNAc)2 (Man)8 (Asn)1. H2O + G00011 <=> D-Mannose + G10694 (R06722, EC 3.2.1.209). Catalysed by endoplasmic reticulum Man9GlcNAc2 1,2-alpha-mannosidase: MAN1B1 (119036097).
5) (GlcNAc)2 (Man)8 (Asn)1 <=> (GlcNAc)2 (Man)5 (Asn)1. G10694 + 3 H2O <=> G00012 + 3 D-Mannose (R12479, EC 3.2.1.113). Catalysed by mannosyl-oligosaccharide alpha-1,2-mannosidase: MAN1A1 (119036809), MAN1A2 (119041749), MAN1C1 (119042230).

## Keratan sulfate degradation (module M00079, complete in this genome)
1) Keratan sulfate <=> (Gal)2 (GlcNAc)2 (S)3. Reaction R07805. No gene is listed for this step.
2) (Gal)2 (GlcNAc)2 (S)3 <=> (Gal)2 (GlcNAc)2 (S)2. G01945 + H2O <=> G01977 + Sulfate (R07806, EC 3.1.6.4). Catalysed by N-acetylgalactosamine-6-sulfatase: GALNS (119047031).
3) (Gal)2 (GlcNAc)2 (S)2 <=> (Gal)1 (GlcNAc)2 (S)2. G01977 + H2O <=> G13073 + D-Galactose (R07807, EC 3.2.1.23). Catalysed by beta-galactosidase: GLB1 (119051499).
4) (Gal)1 (GlcNAc)2 (S)2 <=> (Gal)1 (GlcNAc)2 (S)1. G13073 + H2O <=> G13074 + Sulfate (R07808, EC 3.1.6.14). Catalysed by N-acetylglucosamine-6-sulfatase: GNS (119045548).
5) (Gal)1 (GlcNAc)2 (S)1 <=> (Gal)1 (GlcNAc)1 (S)1. G13074 + H2O <=> G01391 + N-Acetyl-D-glucosamine (R07809, EC 3.2.1.52). Catalysed by hexosaminidase: HEXA (119043304), HEXB (128626962).
  Alternative to steps 4-5: (Gal)1 (GlcNAc)2 (S)2 <=> (Gal)1 (GlcNAc)1 (S)1. G13073 + H2O <=> G01391 + N-Acetyl-D-glucosamine 6-sulfate (R07810, EC 3.2.1.52). Catalysed by hexosaminidase: HEXA, HEXB.

## Molybdenum cofactor biosynthesis, GTP => molybdenum cofactor (module M00880, complete in this genome)
1) GTP <=> (8S)-3',8-Cyclo-7,8-dihydroguanosine 5'-triphosphate. GTP + S-Adenosyl-L-methionine + Reduced acceptor <=> (8S)-3',8-Cyclo-7,8-dihydroguanosine 5'-triphosphate + 5'-Deoxyadenosine + L-Methionine + Acceptor (R09394, EC 4.1.99.22). Catalysed by GTP 3',8-cyclase / cyclic pyranopterin monophosphate synthase: MOCS1 (119050043).
2) (8S)-3',8-Cyclo-7,8-dihydroguanosine 5'-triphosphate <=> Precursor Z. (8S)-3',8-Cyclo-7,8-dihydroguanosine 5'-triphosphate + H2O <=> Precursor Z + Diphosphate (R11372, EC 4.6.1.17). Catalysed by GTP 3',8-cyclase / cyclic pyranopterin monophosphate synthase: MOCS1.
3) Precursor Z <=> Molybdopterin. Precursor Z + 2 Thiocarboxy-[sulfur-carrier protein] <=> Molybdopterin + 2 Sulfur-carrier protein (R09395, EC 2.8.1.12). Catalysed by molybdopterin synthase catalytic subunit: MOCS2 (119049165).
4) Molybdopterin <=> Adenylated molybdopterin. ATP + Molybdopterin <=> Diphosphate + Adenylated molybdopterin (R09726, EC 2.7.7.75). Catalysed by gephyrin: GPHN (119034793).
5) Adenylated molybdopterin <=> Molybdoenzyme molybdenum cofactor. Adenylated molybdopterin + Molybdate <=> Molybdoenzyme molybdenum cofactor + AMP + H2O (R09735, EC 2.10.1.1). Catalysed by gephyrin: GPHN.

## Guanine ribonucleotide degradation, GMP => Urate (module M00959, complete in this genome)
1) GMP <=> Guanosine. GMP + H2O <=> Guanosine + Orthophosphate (R01227, EC 3.1.3.5). Catalysed by 5'-nucleotidase: NT5C1B, NT5C1A, NT5C, NT5C2, NT5M; 5'-nucleotidase: NT5E.
2) Guanosine <=> Guanine. Guanosine + Orthophosphate <=> Guanine + alpha-D-Ribose 1-phosphate (R02147, EC 2.4.2.1). Catalysed by purine-nucleoside phosphorylase: PNP; purine-nucleoside/S-methyl-5'-thioadenosine phosphorylase / adenosine deaminase: LACC1.
3) Guanine <=> Xanthine. Guanine + H2O <=> Xanthine + Ammonia (R01676, EC 3.5.4.3). Catalysed by guanine deaminase: GDA (119056573).
4) Xanthine <=> Urate. Reaction R02103 (XDH), as in step 7 of module M00958. Alternatively: Reaction R02107 (XDH), as in step 7 of module M00958.

## GABA (gamma-Aminobutyrate) shunt (module M00027, complete in this genome)
1) L-Glutamate <=> 4-Aminobutanoate. L-Glutamate <=> 4-Aminobutanoate + CO2 (R00261, EC 4.1.1.15). Catalysed by glutamate decarboxylase: GAD1 (119044936), GAD2 (119050159), 119050701.
2) 4-Aminobutanoate <=> Succinate semialdehyde. 4-Aminobutanoate + 2-Oxoglutarate <=> Succinate semialdehyde + L-Glutamate (R01648, EC 2.6.1.19). Catalysed by 4-aminobutyrate aminotransferase / (S)-3-amino-2-methylpropionate transaminase: 119041352, ABAT (119041358).
3) Succinate semialdehyde <=> Succinate. Succinate semialdehyde + NAD+ + H2O <=> Succinate + NADH + H+ (R00713, EC 1.2.1.16, 1.2.1.24). Catalysed by succinate-semialdehyde dehydrogenase / glutarate-semialdehyde dehydrogenase: 119064872; succinate-semialdehyde dehydrogenase: ALDH5A1 (119054975). Alternatively: Succinate semialdehyde + NADP+ + H2O <=> Succinate + NADPH + H+ (R00714, EC 1.2.1.16, 1.2.1.79). Catalysed by succinate-semialdehyde dehydrogenase / glutarate-semialdehyde dehydrogenase: 119064872.

## Thyroid hormone biosynthesis, tyrosine => triiodothyronine/thyroxine (module M00043, complete in this genome)
1) L-Tyrosine <=> 3-Iodo-L-tyrosine. Hydroiodic acid + 3-Iodo-L-tyrosine <=> Iodine + L-Tyrosine (R03539, EC 1.11.1.8). Catalysed by thyroid peroxidase: TPO (119053969).
2) 3-Iodo-L-tyrosine <=> 3,5-Diiodo-L-tyrosine. Hydroiodic acid + 3,5-Diiodo-L-tyrosine <=> 3-Iodo-L-tyrosine + Iodine (R03973, EC 1.11.1.8). Catalysed by thyroid peroxidase: TPO.
3) 3,5-Diiodo-L-tyrosine <=> Triiodothyronine. 3-Iodo-L-tyrosine + 3,5-Diiodo-L-tyrosine + Hydrogen peroxide <=> Triiodothyronine + Dehydroalanine + 2 H2O (R03953, EC 1.11.1.8). Catalysed by thyroid peroxidase: TPO.
4) From the product of step 2: 3,5-Diiodo-L-tyrosine <=> Thyroxine. 2 3,5-Diiodo-L-tyrosine + Hydrogen peroxide <=> Thyroxine + Dehydroalanine + 2 H2O (R03208, EC 1.11.1.8). Catalysed by thyroid peroxidase: TPO.

## Methionine degradation (module M00035, complete in this genome)
1) L-Methionine <=> S-Adenosyl-L-methionine. Reaction R00177 (MAT2A, MAT1A, MAT2B), as in step 1 of module M00034.
2) S-Adenosyl-L-methionine <=> S-Adenosyl-L-homocysteine. S-Adenosyl-L-methionine + DNA cytosine <=> S-Adenosyl-L-homocysteine + 5-Methylcytosine in DNA (R04858, EC 2.1.1.37). Catalysed by DNA (cytosine-5)-methyltransferase 1: DNMT1 (119037080); DNA (cytosine-5)-methyltransferase 3: DNMT3A (119050436).
3) S-Adenosyl-L-homocysteine <=> L-Homocysteine. S-Adenosyl-L-homocysteine + H2O <=> Adenosine + L-Homocysteine (R00192, EC 3.13.2.1). Catalysed by adenosylhomocysteinase: 119050117, AHCYL1 (119054517), AHCY (119063266), AHCYL2 (119064237).
4) L-Serine + L-Homocysteine <=> L-Cystathionine. L-Serine + L-Homocysteine <=> L-Cystathionine + H2O (R01290, EC 4.2.1.22). Catalysed by cystathionine beta-synthase: CBS (119048800).

## Adenine ribonucleotide biosynthesis, IMP => ADP,ATP (module M00049, complete in this genome)
1) IMP <=> N6-(1,2-Dicarboxyethyl)-AMP. GTP + IMP + L-Aspartate <=> GDP + Orthophosphate + N6-(1,2-Dicarboxyethyl)-AMP (R01135, EC 6.3.4.4). Catalysed by adenylosuccinate synthase: ADSS2 (119053379), 119059147, ADSS1 (119063107).
2) N6-(1,2-Dicarboxyethyl)-AMP <=> AMP. N6-(1,2-Dicarboxyethyl)-AMP <=> Fumarate + AMP (R01083, EC 4.3.2.2). Catalysed by adenylosuccinate lyase: ADSL.
3) AMP => ADP. ATP + AMP <=> 2 ADP (R00127, EC 2.7.4.3). Catalysed by adenylate kinase: AK7 (119037913), AK4 (119048198), AK5 (119051395), AK2 (119052348), AK1 (119057236), AK8 (119059016), 128628515; adenylate/nucleoside-diphosphate kinase: AK9. Alternatively: Nucleoside triphosphate + AMP <=> NDP + ADP (R00333, EC 2.7.4.10). Catalysed by nucleoside-triphosphate--adenylate kinase: AK3 (119048037), 119062556.
4) ADP <=> ATP. ATP + NDP <=> ADP + Nucleoside triphosphate (R00331, EC 2.7.4.6). Catalysed by nucleoside-diphosphate kinase: 119034522, 119034523, NME6, NME1, 119037437, NME3, NME4, 119063952, NME7; adenylate/nucleoside-diphosphate kinase: AK9.

## Inositol phosphate metabolism, PI=> PIP2 => Ins(1,4,5)P3 => Ins(1,3,4,5)P4 (module M00130, complete in this genome)
1) 1-Phosphatidyl-D-myo-inositol <=> 1-Phosphatidyl-1D-myo-inositol 4-phosphate. ATP + 1-Phosphatidyl-D-myo-inositol <=> ADP + 1-Phosphatidyl-1D-myo-inositol 4-phosphate (R03361, EC 2.7.1.67). Catalysed by phosphatidylinositol 4-kinase A: PI4KA (119038911); phosphatidylinositol 4-kinase type 2: PI4K2A (119044535), PI4K2B (119056921); phosphatidylinositol 4-kinase B: PI4KB (119035049).
2) 1-Phosphatidyl-1D-myo-inositol 4-phosphate <=> 1-Phosphatidyl-D-myo-inositol 4,5-bisphosphate. ATP + 1-Phosphatidyl-1D-myo-inositol 4-phosphate <=> ADP + 1-Phosphatidyl-D-myo-inositol 4,5-bisphosphate (R03469, EC 2.7.1.68). Catalysed by 1-phosphatidylinositol-4-phosphate 5-kinase: PIP5K1A (119034995), PIP5K1C (119063701), PIP5K1B (119063985); phosphatidylinositol-4-phosphate 5-kinase-like protein 1: PIP5KL1 (119047371).
3) 1-Phosphatidyl-D-myo-inositol 4,5-bisphosphate <=> D-myo-Inositol 1,4,5-trisphosphate. 1-Phosphatidyl-D-myo-inositol 4,5-bisphosphate + H2O <=> D-myo-Inositol 1,4,5-trisphosphate + 1,2-Diacyl-sn-glycerol (R03435, EC 3.1.4.11). Catalysed by phosphatidylinositol phospholipase C, gamma-1: PLCG1 (119063199); phosphatidylinositol phospholipase C, delta: PLCD4 (119039497), PLCD1 (119051509), PLCD3 (119061551); phosphatidylinositol phospholipase C, beta: PLCB3 (119045446), PLCB4 (119057279), PLCB1 (119057282), PLCB2 (119061296); phosphatidylinositol phospholipase C, gamma-2: PLCG2 (119047103); phosphatidylinositol phospholipase C, epsilon: PLCE1 (119047563); phosphatidylinositol phospholipase C, zeta: PLCZ1 (119042782); phosphatidylinositol phospholipase C, eta: PLCH1 (119041235), PLCH2 (119050586).
4) D-myo-Inositol 1,4,5-trisphosphate <=> 1D-myo-Inositol 1,3,4,5-tetrakisphosphate. ATP + D-myo-Inositol 1,4,5-trisphosphate <=> ADP + 1D-myo-Inositol 1,3,4,5-tetrakisphosphate (R03433, EC 2.7.1.127). Catalysed by 1D-myo-inositol-triphosphate 3-kinase: ITPKC (119040674), ITPKB (119044457), ITPKA (119061306).

## Inositol phosphate metabolism, Ins(1,3,4,5)P4 => Ins(1,3,4)P3 => myo-inositol (module M00131, complete in this genome)
1) 1D-myo-Inositol 1,3,4,5-tetrakisphosphate <=> 1D-myo-Inositol 1,3,4-trisphosphate. 1D-myo-Inositol 1,3,4,5-tetrakisphosphate + H2O <=> 1D-myo-Inositol 1,3,4-trisphosphate + Orthophosphate (R03430, EC 3.1.3.56). Catalysed by inositol polyphosphate 5-phosphatase INPP5A: INPP5A (119059475); inositol polyphosphate 5-phosphatase INPP5J/K: INPP5K (119040673), INPP5J (119064914).
2) 1D-myo-Inositol 1,3,4-trisphosphate <=> D-myo-Inositol 3,4-bisphosphate. 1D-myo-Inositol 1,3,4-trisphosphate + H2O <=> D-myo-Inositol 3,4-bisphosphate + Orthophosphate (R03427, EC 3.1.3.57). Catalysed by inositol polyphosphate 1-phosphatase: INPP1 (119062127).
3) D-myo-Inositol 3,4-bisphosphate <=> 1D-myo-Inositol 3-phosphate. D-myo-Inositol 3,4-bisphosphate + H2O <=> 1D-myo-Inositol 3-phosphate + Orthophosphate (R04372, EC 3.1.3.66). Catalysed by inositol polyphosphate-4-phosphatase: INPP4B (119034884), INPP4A (119043279).
4) 1D-myo-Inositol 3-phosphate <=> myo-Inositol. 1D-myo-Inositol 3-phosphate + H2O <=> myo-Inositol + Orthophosphate (R01187, EC 3.1.3.25). Catalysed by myo-inositol-1(or 4)-monophosphatase: IMPA2 (119041265), IMPA1 (119046738).

## Glycosaminoglycan biosynthesis, linkage tetrasaccharide (module M00057, complete in this genome)
1) [Protein]-L-serine <=> (Xyl)1 (Ser)1. UDP-D-xylose + [Protein]-L-serine <=> UDP + G00154 (R05925, EC 2.4.2.26). Catalysed by protein xylosyltransferase: XYLT2 (119052613), XYLT1 (119055036).
2) (Xyl)1 (Ser)1 <=> (Gal)1 (Xyl)1 (Ser)1. UDP-D-galactose + G00154 <=> UDP + G00155 (R05926, EC 2.4.1.133). Catalysed by xylosylprotein 4-beta-galactosyltransferase: B4GALT7 (119035148).
3) (Gal)1 (Xyl)1 (Ser)1 <=> (Gal)2 (Xyl)1 (Ser)1. UDP-D-galactose + G00155 <=> UDP + G00156 (R05927, EC 2.4.1.134). Catalysed by galactosylxylosylprotein 3-beta-galactosyltransferase: B3GALT6 (119050524).
4) (Gal)2 (Xyl)1 (Ser)1 <=> (Gal)2 (GlcA)1 (Xyl)1 (Ser)1. UDP-D-glucuronate + G00156 <=> UDP + G00157 (R05928, EC 2.4.1.135). Catalysed by galactosylgalactosylxylosylprotein 3-beta-glucuronosyltransferase 3: B3GAT3 (119035322).

## Melatonin biosynthesis, animals, tryptophan => serotonin => melatonin (module M00037, complete in this genome)
1) L-Tryptophan <=> 5-Hydroxy-L-tryptophan. Tetrahydrobiopterin + L-Tryptophan + Oxygen <=> 5-Hydroxy-L-tryptophan + Dihydrobiopterin + H2O (R01814, EC 1.14.16.4). Catalysed by tryptophan 5-monooxygenase: TPH1 (119053091), TPH2 (119055866).
2) 5-Hydroxy-L-tryptophan <=> Serotonin. 5-Hydroxy-L-tryptophan <=> Serotonin + CO2 (R02701, EC 4.1.1.28). Catalysed by aromatic-L-amino-acid/L-tryptophan decarboxylase: DDC.
3) Serotonin <=> N-Acetylserotonin. Acetyl-CoA + Serotonin <=> CoA + N-Acetylserotonin (R02911, EC 2.3.1.87). Catalysed by arylalkylamine N-acetyltransferase: AANAT (119058577).
4) N-Acetylserotonin <=> Melatonin. S-Adenosyl-L-methionine + N-Acetylserotonin <=> S-Adenosyl-L-homocysteine + Melatonin (R03130, EC 2.1.1.4). Catalysed by acetylserotonin O-methyltransferase: ASMT (119045533).

## Histidine degradation, histidine => N-formiminoglutamate => glutamate (module M00045, complete in this genome)
1) L-Histidine <=> Urocanate. L-Histidine <=> Urocanate + Ammonia (R01168, EC 4.3.1.3). Catalysed by histidine ammonia-lyase: HAL (119060215).
2) Urocanate <=> 4-Imidazolone-5-propanoate. 4-Imidazolone-5-propanoate <=> Urocanate + H2O (R02914, EC 4.2.1.49). Catalysed by urocanate hydratase: UROC1 (119055406).
3) 4-Imidazolone-5-propanoate <=> N-Formimino-L-glutamate. 4-Imidazolone-5-propanoate + H2O <=> N-Formimino-L-glutamate (R02288, EC 3.5.2.7). Catalysed by imidazolonepropionase: AMDHD1 (119060535).
4) N-Formimino-L-glutamate <=> N-Formyl-L-glutamate. Reaction R02286. No gene is listed for this step.
5) N-Formyl-L-glutamate <=> L-Glutamate. Reaction R00525. No gene is listed for this step.
  Alternative to steps 4-5: N-Formimino-L-glutamate <=> L-Glutamate. 5-Formiminotetrahydrofolate + L-Glutamate <=> Tetrahydrofolate + N-Formimino-L-glutamate (R02287, EC 2.1.2.5). Catalysed by glutamate formiminotransferase / formiminotetrahydrofolate cyclodeaminase: FTCD (119058765).

## Glycine cleavage system (module M00621, complete in this genome)
1) Glycine + Lipoylprotein <=> [Protein]-S8-aminomethyldihydrolipoyllysine + CO2 (R03425, EC 1.4.4.2). Catalysed by glycine cleavage system P protein (glycine dehydrogenase): 119040238, GLDC (119057834).
2) [Protein]-S8-aminomethyldihydrolipoyllysine + Tetrahydrofolate <=> Dihydrolipoylprotein + 5,10-Methylenetetrahydrofolate + Ammonia (R04125, EC 2.1.2.10). Catalysed by glycine cleavage system T protein (aminomethyltransferase): AMT (119036697), 119043857.
3) Dihydrolipoylprotein <=> Lipoylprotein. Dihydrolipoylprotein + NAD+ <=> Lipoylprotein + NADH + H+ (R03815, EC 1.8.1.4). Catalysed by dihydrolipoyl dehydrogenase: DLD.
4) From the substrate of step 2: Glycine + Tetrahydrofolate <=> Ammonia + 5,10-Methylenetetrahydrofolate. Glycine + Tetrahydrofolate + NAD+ <=> 5,10-Methylenetetrahydrofolate + Ammonia + CO2 + NADH + H+ (R01221, EC 1.4.1.27). Catalysed by glycine cleavage system P protein (glycine dehydrogenase): 119040238, GLDC; dihydrolipoyl dehydrogenase: DLD; glycine cleavage system T protein (aminomethyltransferase): AMT, 119043857; glycine cleavage system H protein: GCSH (119049224).

## Sulfoglycolipids biosynthesis, ceramide/1-alkyl-2-acylglycerol => sulfatide/seminolipid (module M00067, complete in this genome)
1) N-Acylsphingosine <=> Galactosylceramide. UDP-alpha-D-galactose + N-Acylsphingosine <=> UDP + Galactosylceramide (R01500, EC 2.4.1.47). Catalysed by ceramide galactosyltransferase: UGT8 (119037686).
2) Galactosylceramide <=> Sulfatide. 3'-Phosphoadenylyl sulfate + Galactosylceramide <=> Adenosine 3',5'-bisphosphate + Sulfatide (R04017, EC 2.8.2.11). Catalysed by galactosylceramide sulfotransferase: GAL3ST1 (119064930).
3) New starting compound: 1-Alkyl-2-acylglycerol <=> Galactosyl-1-alkyl-2-acylglycerol. 1-Alkyl-2-acylglycerol + UDP-alpha-D-galactose <=> Galactosyl-1-alkyl-2-acylglycerol + UDP (R10804, EC 2.4.1.47). Catalysed by ceramide galactosyltransferase: UGT8.
4) Galactosyl-1-alkyl-2-acylglycerol <=> Seminolipid. 3'-Phosphoadenylyl sulfate + Galactosyl-1-alkyl-2-acylglycerol <=> Adenosine 3',5'-bisphosphate + Seminolipid (R10805, EC 2.8.2.11). Catalysed by galactosylceramide sulfotransferase: GAL3ST1.

## Fatty acid biosynthesis, initiation (module M00082, complete in this genome)
1) Acetyl-CoA <=> Malonyl-CoA. ATP + Acetyl-CoA + HCO3- <=> ADP + Orthophosphate + Malonyl-CoA (R00742, EC 6.4.1.2). Catalysed by acetyl-CoA carboxylase / biotin carboxylase 2: ACACB (119057414); acetyl-CoA carboxylase / biotin carboxylase 1: ACACA (119062708).
2) Malonyl-CoA <=> Malonyl-[acyl-carrier protein]. Malonyl-CoA + Acyl-carrier protein <=> CoA + Malonyl-[acyl-carrier protein] (R01626, EC 2.3.1.39, 2.3.1.85). Catalysed by [acyl-carrier-protein] S-malonyltransferase: MCAT (119060503); fatty acid synthase, animal type: FASN.
3) From the substrate of step 1: Acetyl-CoA <=> Acetyl-[acyl-carrier protein]. Acetyl-CoA + Acyl-carrier protein <=> CoA + Acetyl-[acyl-carrier protein] (R01624, EC 2.3.1.85). Catalysed by fatty acid synthase, animal type: FASN.
4) Acetyl-[acyl-carrier protein] + Malonyl-[acyl-carrier protein] <=> Acetoacetyl-[acp]. Reaction R04355 (FASN, OXSM), as in step 1 of module M00083.

## Triacylglycerol biosynthesis (module M00089, complete in this genome)
1) sn-Glycerol 3-phosphate <=> 1-Acyl-sn-glycerol 3-phosphate. sn-Glycerol 3-phosphate + Acyl-CoA <=> 1-Acyl-sn-glycerol 3-phosphate + CoA (R00851, EC 2.3.1.15). Catalysed by glycerol-3-phosphate O-acyltransferase 1/2: GPAT2 (119049987), GPAM (119064032); glycerol-3-phosphate O-acyltransferase 3/4: GPAT4 (119047132), GPAT3 (119054615).
2) 1-Acyl-sn-glycerol 3-phosphate <=> Phosphatidate. Phosphatidate + CoA <=> 1-Acyl-sn-glycerol 3-phosphate + Acyl-CoA (R02241, EC 2.3.1.51). Catalysed by lysophosphatidate acyltransferase: AGPAT2 (119036112), AGPAT1 (119053735); lysocardiolipin and lysophospholipid acyltransferase: LCLAT1 (119050350); lysophospholipid acyltransferase 1/2: MBOAT2 (119054005), MBOAT1 (119055421); lysophosphatidic acid acyltransferase / lysophosphatidylinositol acyltransferase: AGPAT4 (119034892), AGPAT3 (119058729); lysophosphatidiate acyltransferase: AGPAT5 (119040808).
3) Phosphatidate <=> 1,2-Diacyl-sn-glycerol. Phosphatidate + H2O <=> 1,2-Diacyl-sn-glycerol + Orthophosphate (R02239, EC 3.1.3.4). Catalysed by phospholipid phosphatase: PLPP2 (119044622), PLPP1 (119049178), PLPP3 (119055711); phosphatidate phosphatase LPIN: LPIN2 (119042373), LPIN1 (119053962), LPIN3 (119063296).
4) 1,2-Diacyl-sn-glycerol <=> Triacylglycerol. Triacylglycerol + CoA <=> 1,2-Diacyl-sn-glycerol + Acyl-CoA (R02251, EC 2.3.1.20). Catalysed by diacylglycerol O-acyltransferase 1: DGAT1 (119064708); diacylglycerol O-acyltransferase 2: DGAT2 (119038935); 2-acylglycerol O-acyltransferase 3: MOGAT3 (119044719).

## Glycogen biosynthesis, glucose-1P => glycogen/starch (module M00854, complete in this genome)
1) D-Glucose 1-phosphate <=> UDP-glucose. UTP + D-Glucose 1-phosphate <=> Diphosphate + UDP-glucose (R00289, EC 2.7.7.9). Catalysed by UTP--glucose-1-phosphate uridylyltransferase: UGP2 (119035071), 119042075.
2) UDP-glucose <=> Amylose. UDP-glucose + Amylose <=> UDP + Amylose (R00292, EC 2.4.1.11). Catalysed by glycogen synthase: GYS2 (119042788), GYS1 (119046025); glycogenin: GYG2 (119045604), GYG1 (119055978).
3) From the substrate of step 1: D-Glucose 1-phosphate <=> ADP-glucose. ATP + D-Glucose 1-phosphate <=> Diphosphate + ADP-glucose (R00948, EC 2.7.7.27). Catalysed by glucose-1-phosphate adenylyltransferase: 119051694, 119055468.
4) ADP-glucose <=> Amylose. Reaction R02421. No gene is listed for this step.
5) Amylose <=> Starch (R02110, EC 2.4.1.18). Catalysed by 1,4-alpha-glucan branching enzyme: GBE1 (119047266).

## UDP-GlcNAc biosynthesis, eukaryotes, Fru-6P => UDP-GlcNAc (module M00892, complete in this genome)
1) D-Fructose 6-phosphate <=> D-Glucosamine 6-phosphate. L-Glutamine + D-Fructose 6-phosphate <=> L-Glutamate + D-Glucosamine 6-phosphate (R00768, EC 2.6.1.16). Catalysed by glutamine---fructose-6-phosphate transaminase (isomerizing): GFPT1 (119035794), GFPT2 (119042622).
2) D-Glucosamine 6-phosphate <=> N-Acetyl-D-glucosamine 6-phosphate. Acetyl-CoA + D-Glucosamine 6-phosphate <=> CoA + N-Acetyl-D-glucosamine 6-phosphate (R02058, EC 2.3.1.4). Catalysed by glucosamine-phosphate N-acetyltransferase: GNPNAT1 (119056991).
